One subsystem of Model Exported from COBRA Toolbox (kelseymbLAB/Chang-Lab-Protocols), a genome-scale metabolic model of an organism or community that the file does not name: 3 reactions and 3 genes.

reaction | equation | compartment | EC | gene rule | PMID
Malic enzyme (NAD) | NAD+ + L-Malate -> NADH + CO2 + Pyruvate | cytosol | 1.1.1.38, 1.1.1.39 | A0A7S7FNR2 | 37681961
Inorganic diphosphatase | H2O + Diphosphate -> 2 Phosphate + H+ | cytosol | 3.6.1.1 | A0A7S7FQ05 | -
Phosphoenolpyruvate carboxykinase | ATP + Oxaloacetate -> ADP + CO2 + Phosphoenolpyruvate | cytosol | 4.1.1.49 | A0A809N810 | -

Subsystem: Anaplerotic Reactions